Folate transport and metabolism - Escherichia coli O78:H11:K80 H10407 (ETEC)
KEGG pathway elh04981
Organism: Escherichia coli O78:H11:K80 H10407 (ETEC) (Prokaryotes > Bacteria > Enterobacteria > Escherichia)
Genes are placed on KEGG's reference pathway by orthology. The organism may not use every step.
Class: Organismal Systems > Digestive system

## Genes
ETEC_0048: dihydrofolate reductase [K00287; EC 1.5.1.3]
ETEC_4274: methionine synthase (5-methyltetrahydrofolate-homocysteine methyltransferase) [K00548; EC 2.1.1.13]
ETEC_3014: thymidylate synthase [K00560; EC 2.1.1.45]
ETEC_2708: serine hydroxymethyltransferase [K00600; EC 2.1.2.1]
ETEC_3104: putative 5-formyltetrahydrofolate cyclo-ligase [K01934; EC 6.3.3.2]
